Nucleotide Sugar Metabolism in an organism or community that the file does not name
Subsystem of iTSA525 (Wheaties91/ctherm_tsacch_coculture), a genome-scale metabolic model of an organism or community that the file does not name. It holds 4 reactions and 6 genes.

1. glucose-1-phosphatethymidylyltransferase (G1PTT), EC 2.7.7.24
   H+ + D-Glucose 1-phosphate + dTTP <-> Diphosphate + dTDPglucose  (cytoplasm)
   Genes: Nucleotidyl_transferase_0624

2. dTDPglucose4,6-dehydratase (TDPGDH), EC 4.2.1.46
   dTDPglucose -> H2O + dTDP-4-dehydro-6-deoxy-D-glucose  (cytoplasm)
   Genes: NAD__dependent_epimerase_dehydratase_2671

3. UTP-glucose-1-phosphateuridylyl transferase (GALU), EC 2.7.7.9
   H+ + UTP + D-Glucose 1-phosphate <-> Diphosphate + UDP-glucose  (cytoplasm)
   Genes: UTP__glucose__1__phosphate_uridylyltransferase_1476 or UTP__glucose__1__phosphate_uridylyltransferase_2540
   Note: BiGG states this is irreversible

4. UDPglucose4-epimerase (UDPG4E), EC 5.1.3.2
   UDP-glucose <-> UDP-galactose  (cytoplasm)
   Genes: NAD__dependent_epimerase_dehydratase_0599 or UDP__glucose_4__epimerase